AGORA2 Escherichia coli O104 H4 str C236 11: Butanoate metabolism
Organism: Escherichia coli O104 H4 str C236 11
9 reactions and 8 genes.

- (S)-3-hydroxybutanoyl-CoA(4-) ⇌ (R)-3-hydroxybutanoyl-CoA(4-) in the cytosol. (S)-3-Hydroxybutanoyl-coa[c] 3-epimerase (EC 5.1.2.3), encoded by (EUBG_RS02220 or EUBG_RS10465) or (EUBG_RS10465 or EUBG_RS02220).
- Acetoacetyl-CoA + Acetate ⇌ Acetoacetate + Acetyl-CoA in the cytosol. Acetyl-CoA:acetoacetyl-CoA transferase, reversible (EC 2.8.3.8), encoded by EUBG_RS14250 and EUBG_RS14250.
- (R)-3-hydroxybutyrate + NAD+ ⇌ Acetoacetate + H+ + NADH in the cytosol. (R)-3-Hydroxybutanoate:NAD+ oxidoreductase (EC 1.1.1.30), encoded by EUBG_RS08540.
- Acetate + Butanoyl-CoA ⇌ Acetyl-CoA + Butyrate in the cytosol. Acetyl-CoA:butyrate-CoA transferase, reversible (EC 2.8.3.8), encoded by EUBG_RS14250 and EUBG_RS14250.
- FAD + glutaryl-CoA(5-) + H+ → crotonoyl-CoA(4-) + CO2 + FADH2 in the cytosol. glutaryl-CoA dehydrogenase (EC 1.3.8.6), no gene assigned.
- crotonoyl-CoA(4-) + H+ + NADH ⇌ Butanoyl-CoA + NAD+ in the cytosol. acyl-CoA dehydrogenase (butanoyl-CoA) (EC 1.3.8.1), encoded by EUBG_RS22510.
- D-Malate + NAD+ → CO2 + NADH + Pyruvate in the cytosol. malate decarboxylating oxidoreductase (decarboxylating) (EC 1.1.1.83), encoded by EUBG_RS13485 and EUBG_RS13485.
- H2O + NAD+ + Succinic semialdehyde ⇌ 2 H+ + NADH + Succinate in the cytosol. succinate-semialdehyde dehydrogenase (NAD), reversible (EC 1.2.1.16, 1.2.1.24), encoded by EUBG_RS15320.
- H2O + NADP+ + Succinic semialdehyde ⇌ 2 H+ + NADPH + Succinate in the cytosol. succinate-semialdehyde dehydrogenase (NADP), reversible (EC 1.2.1.16), encoded by EUBG_RS08925.